Biosynthesis of secondary metabolites - Talaromyces rugulosus (part 1 of 3)
KEGG pathway trg01110
Organism: Talaromyces rugulosus (Eukaryotes > Fungi > Ascomycetes > Eurotiomycetes)
Projected from a reference pathway through KEGG orthologs, so not all of it need apply to this organism.
Class: Pathway map

## Ergocalciferol biosynthesis, FPP => ergosterol/ergocalciferol (module M00102, complete in this genome)
1. trans,trans-Farnesyl diphosphate <=> Presqualene diphosphate. 2 trans,trans-Farnesyl diphosphate <=> Diphosphate + Presqualene diphosphate (R00702, EC 2.5.1.21). Catalysed by farnesyl-diphosphate farnesyltransferase: TRUGW13939_11746.
2. Presqualene diphosphate <=> Squalene. Presqualene diphosphate + NADPH + H+ <=> Diphosphate + Squalene + NADP+ (R02872, EC 2.5.1.21). Catalysed by farnesyl-diphosphate farnesyltransferase: TRUGW13939_11746.
3. Squalene <=> (S)-2,3-Epoxysqualene. Squalene + Oxygen + [Reduced NADPH---hemoprotein reductase] <=> (S)-2,3-Epoxysqualene + [Oxidized NADPH---hemoprotein reductase] + H2O (R02874, EC 1.14.14.17). Catalysed by squalene monooxygenase: TRUGW13939_08216.
4. (S)-2,3-Epoxysqualene <=> Lanosterol (R03199, EC 5.4.99.7). Catalysed by lanosterol synthase: TRUGW13939_08302.
5. Lanosterol <=> 4,4-Dimethyl-5alpha-cholesta-8,14,24-trien-3beta-ol. Lanosterol + 3 [Reduced NADPH---hemoprotein reductase] + 3 Oxygen <=> 4,4-Dimethyl-5alpha-cholesta-8,14,24-trien-3beta-ol + Formate + 3 [Oxidized NADPH---hemoprotein reductase] + 4 H2O (R05640, EC 1.14.14.154). Catalysed by sterol 14alpha-demethylase: TRUGW13939_11895.
6. 4,4-Dimethyl-5alpha-cholesta-8,14,24-trien-3beta-ol <=> 14-Demethyllanosterol. 14-Demethyllanosterol + NADP+ <=> 4,4-Dimethyl-5alpha-cholesta-8,14,24-trien-3beta-ol + NADPH + H+ (R05639, EC 1.3.1.70). Catalysed by Delta14-sterol reductase: TRUGW13939_03742.
7. 14-Demethyllanosterol <=> 4alpha-Methylzymosterol-4-carboxylate. 14-Demethyllanosterol + 6 Ferrocytochrome b5 + 3 Oxygen + 6 H+ <=> 4alpha-Methylzymosterol-4-carboxylate + 6 Ferricytochrome b5 + 4 H2O (R07509, EC 1.14.18.9). Catalysed by methylsterol monooxygenase: TRUGW13939_02030.
8. 4alpha-Methylzymosterol-4-carboxylate <=> 3-Keto-4-methylzymosterol. 4alpha-Methylzymosterol-4-carboxylate + NADP+ <=> 3-Keto-4-methylzymosterol + NADPH + H+ + CO2 (R07494, EC 1.1.1.170). Catalysed by sterol-4alpha-carboxylate 3-dehydrogenase (decarboxylating): TRUGW13939_00828, TRUGW13939_02396, TRUGW13939_09934.
9. 3-Keto-4-methylzymosterol <=> 4alpha-Methylzymosterol. 3-Keto-4-methylzymosterol + NADPH + H+ <=> 4alpha-Methylzymosterol + NADP+ (R07495, EC 1.1.1.270). Catalysed by 3-keto steroid reductase: TRUGW13939_02849.
10. 4alpha-Methylzymosterol <=> 4alpha-Carboxy-5alpha-cholesta-8,24-dien-3beta-ol. 4alpha-Methylzymosterol + 6 Ferrocytochrome b5 + 3 Oxygen + 6 H+ <=> 4alpha-Carboxy-5alpha-cholesta-8,24-dien-3beta-ol + 6 Ferricytochrome b5 + 4 H2O (R12403, EC 1.14.18.9). Catalysed by methylsterol monooxygenase: TRUGW13939_02030.
11. 4alpha-Carboxy-5alpha-cholesta-8,24-dien-3beta-ol <=> Zymosterone. 4alpha-Carboxy-5alpha-cholesta-8,24-dien-3beta-ol + NADP+ <=> Zymosterone + NADPH + H+ + CO2 (R12404, EC 1.1.1.170). Catalysed by sterol-4alpha-carboxylate 3-dehydrogenase (decarboxylating): TRUGW13939_00828, TRUGW13939_02396, TRUGW13939_09934.
12. Zymosterone <=> Zymosterol. Zymosterone + NADPH + H+ <=> Zymosterol + NADP+ (R12405, EC 1.1.1.270). Catalysed by 3-keto steroid reductase: TRUGW13939_02849.
13. Zymosterol <=> Fecosterol. S-Adenosyl-L-methionine + Zymosterol <=> S-Adenosyl-L-homocysteine + Fecosterol (R04427, EC 2.1.1.41). Catalysed by sterol 24-C-methyltransferase: TRUGW13939_07336.
14. Fecosterol <=> Episterol (R07497). Catalysed by C-8 sterol isomerase: TRUGW13939_00509.
15. Episterol <=> 5-Dehydroepisterol. Episterol + 2 Ferrocytochrome b5 + Oxygen + 2 H+ <=> 5-Dehydroepisterol + 2 Ferricytochrome b5 + 2 H2O (R07491, EC 1.14.19.20). Catalysed by Delta7-sterol 5-desaturase: TRUGW13939_07266, TRUGW13939_09806.
16. 5-Dehydroepisterol <=> Ergosta-5,7,22,24(28)-tetraen-3beta-ol. 5-Dehydroepisterol + NADPH + H+ + Oxygen <=> Ergosta-5,7,22,24(28)-tetraen-3beta-ol + NADP+ + 2 H2O (R07506, EC 1.14.19.41). Catalysed by sterol 22-desaturase: TRUGW13939_00550, TRUGW13939_08662.
17. Ergosta-5,7,22,24(28)-tetraen-3beta-ol <=> Ergosterol. Ergosterol + NADP+ <=> Ergosta-5,7,22,24(28)-tetraen-3beta-ol + NADPH + H+ (R05641, EC 1.3.1.71). Catalysed by Delta24(24(1))-sterol reductase: TRUGW13939_11455.
18. Ergosterol => Vitamin D2. Ergosterol + hn <=> Vitamin D2 (R03677). Non-enzymatic.

## Valine/isoleucine biosynthesis, pyruvate => valine / 2-oxobutanoate => isoleucine (module M00019, complete in this genome)
1. Pyruvate <=> (S)-2-Acetolactate. (S)-2-Acetolactate + CO2 <=> 2 Pyruvate (R00226, EC 2.2.1.6). Catalysed by acetolactate synthase I/II/III large subunit: TRUGW13939_04376; acetolactate synthase I/III small subunit: TRUGW13939_03393.
2. (S)-2-Acetolactate <=> 3-Hydroxy-3-methyl-2-oxobutanoic acid (R05071, EC 1.1.1.86). Catalysed by ketol-acid reductoisomerase: TRUGW13939_04666.
3. 3-Hydroxy-3-methyl-2-oxobutanoic acid <=> (R)-2,3-Dihydroxy-3-methylbutanoate. (R)-2,3-Dihydroxy-3-methylbutanoate + NADP+ <=> 3-Hydroxy-3-methyl-2-oxobutanoic acid + NADPH + H+ (R04440, EC 1.1.1.86). Catalysed by ketol-acid reductoisomerase: TRUGW13939_04666.
Alternative to steps 2-3: (S)-2-Acetolactate => (R)-2,3-Dihydroxy-3-methylbutanoate. (R)-2,3-Dihydroxy-3-methylbutanoate + NADP+ <=> (S)-2-Acetolactate + NADPH + H+ (R04439, EC 1.1.1.86). Catalysed by ketol-acid reductoisomerase: TRUGW13939_04666.
4. (R)-2,3-Dihydroxy-3-methylbutanoate <=> 3-Methyl-2-oxobutanoic acid. (R)-2,3-Dihydroxy-3-methylbutanoate <=> 3-Methyl-2-oxobutanoic acid + H2O (R04441, EC 4.2.1.9). Catalysed by dihydroxy-acid dehydratase: TRUGW13939_00606, TRUGW13939_11319, TRUGW13939_11873.
5. 3-Methyl-2-oxobutanoic acid <=> L-Valine. L-Valine + 2-Oxoglutarate <=> 3-Methyl-2-oxobutanoic acid + L-Glutamate (R01214, EC 2.6.1.42). Catalysed by branched-chain amino acid aminotransferase: TRUGW13939_01034, TRUGW13939_01480, TRUGW13939_01564, TRUGW13939_03435, TRUGW13939_06183, TRUGW13939_10101, TRUGW13939_10103, TRUGW13939_10578.
6. New starting compound: 2-Oxobutanoate <=> (S)-2-Aceto-2-hydroxybutanoate. Pyruvate + 2-Oxobutanoate <=> (S)-2-Aceto-2-hydroxybutanoate + CO2 (R08648, EC 2.2.1.6). Catalysed by acetolactate synthase I/II/III large subunit: TRUGW13939_04376; acetolactate synthase I/III small subunit: TRUGW13939_03393.
7. (S)-2-Aceto-2-hydroxybutanoate <=> (R)-3-Hydroxy-3-methyl-2-oxopentanoate (R05069, EC 1.1.1.86). Catalysed by ketol-acid reductoisomerase: TRUGW13939_04666.
8. (R)-3-Hydroxy-3-methyl-2-oxopentanoate <=> (R)-2,3-Dihydroxy-3-methylpentanoate. (R)-2,3-Dihydroxy-3-methylpentanoate + NADP+ <=> (R)-3-Hydroxy-3-methyl-2-oxopentanoate + NADPH + H+ (R05068, EC 1.1.1.86). Catalysed by ketol-acid reductoisomerase: TRUGW13939_04666.
9. (R)-2,3-Dihydroxy-3-methylpentanoate <=> (S)-3-Methyl-2-oxopentanoic acid. (R)-2,3-Dihydroxy-3-methylpentanoate <=> (S)-3-Methyl-2-oxopentanoic acid + H2O (R05070, EC 4.2.1.9). Catalysed by dihydroxy-acid dehydratase: TRUGW13939_00606, TRUGW13939_11319, TRUGW13939_11873.
10. (S)-3-Methyl-2-oxopentanoic acid <=> L-Isoleucine. L-Isoleucine + 2-Oxoglutarate <=> (S)-3-Methyl-2-oxopentanoic acid + L-Glutamate (R02199, EC 2.6.1.42). Catalysed by branched-chain amino acid aminotransferase: TRUGW13939_01034, TRUGW13939_01480, TRUGW13939_01564, TRUGW13939_03435, TRUGW13939_06183, TRUGW13939_10101, TRUGW13939_10103, TRUGW13939_10578.

## Histidine biosynthesis, PRPP => histidine (module M00026, complete in this genome)
1. 5-Phospho-alpha-D-ribose 1-diphosphate <=> 1-(5-Phospho-D-ribosyl)-ATP. 1-(5-Phospho-D-ribosyl)-ATP + Diphosphate <=> ATP + 5-Phospho-alpha-D-ribose 1-diphosphate (R01071, EC 2.4.2.17). Catalysed by ATP phosphoribosyltransferase: TRUGW13939_01706.
2. 1-(5-Phospho-D-ribosyl)-ATP <=> Phosphoribosyl-AMP. 1-(5-Phospho-D-ribosyl)-ATP + H2O <=> Phosphoribosyl-AMP + Diphosphate (R04035, EC 3.6.1.31). Catalysed by phosphoribosyl-ATP pyrophosphohydrolase / phosphoribosyl-AMP cyclohydrolase / histidinol dehydrogenase: TRUGW13939_09022.
3. Phosphoribosyl-AMP <=> 5-(5-Phospho-D-ribosylaminoformimino)-1-(5-phosphoribosyl)-imidazole-4-carboxamide. Phosphoribosyl-AMP + H2O <=> 5-(5-Phospho-D-ribosylaminoformimino)-1-(5-phosphoribosyl)-imidazole-4-carboxamide (R04037, EC 3.5.4.19). Catalysed by phosphoribosyl-ATP pyrophosphohydrolase / phosphoribosyl-AMP cyclohydrolase / histidinol dehydrogenase: TRUGW13939_09022.
4. 5-(5-Phospho-D-ribosylaminoformimino)-1-(5-phosphoribosyl)-imidazole-4-carboxamide <=> N-(5'-Phospho-D-1'-ribulosylformimino)-5-amino-1-(5''-phospho-D-ribosyl)-4-imidazolecarboxamide (R04640, EC 5.3.1.16). Catalysed by phosphoribosylformimino-5-aminoimidazole carboxamide ribotide isomerase: TRUGW13939_08012.
5. N-(5'-Phospho-D-1'-ribulosylformimino)-5-amino-1-(5''-phospho-D-ribosyl)-4-imidazolecarboxamide <=> D-erythro-1-(Imidazol-4-yl)glycerol 3-phosphate. N-(5'-Phospho-D-1'-ribulosylformimino)-5-amino-1-(5''-phospho-D-ribosyl)-4-imidazolecarboxamide + L-Glutamine <=> D-erythro-1-(Imidazol-4-yl)glycerol 3-phosphate + 1-(5'-Phosphoribosyl)-5-amino-4-imidazolecarboxamide + L-Glutamate (R04558, EC 4.3.2.10). Catalysed by imidazole glycerol-phosphate synthase: TRUGW13939_06083.
6. D-erythro-1-(Imidazol-4-yl)glycerol 3-phosphate <=> 3-(Imidazol-4-yl)-2-oxopropyl phosphate. D-erythro-1-(Imidazol-4-yl)glycerol 3-phosphate <=> 3-(Imidazol-4-yl)-2-oxopropyl phosphate + H2O (R03457, EC 4.2.1.19). Catalysed by imidazoleglycerol-phosphate dehydratase: TRUGW13939_07171.
7. 3-(Imidazol-4-yl)-2-oxopropyl phosphate <=> L-Histidinol phosphate. L-Histidinol phosphate + 2-Oxoglutarate <=> 3-(Imidazol-4-yl)-2-oxopropyl phosphate + L-Glutamate (R03243, EC 2.6.1.9). Catalysed by histidinol-phosphate aminotransferase: TRUGW13939_08949.
8. L-Histidinol phosphate <=> L-Histidinol. L-Histidinol phosphate + H2O <=> L-Histidinol + Orthophosphate (R03013, EC 3.1.3.15). Catalysed by histidinol-phosphatase (PHP family): TRUGW13939_01935.
9. L-Histidinol <=> L-Histidinal. L-Histidinol + NAD+ <=> L-Histidinal + NADH + H+ (R03012, EC 1.1.1.23). Catalysed by phosphoribosyl-ATP pyrophosphohydrolase / phosphoribosyl-AMP cyclohydrolase / histidinol dehydrogenase: TRUGW13939_09022.
10. L-Histidinal <=> L-Histidine. L-Histidinal + H2O + NAD+ <=> L-Histidine + NADH + H+ (R01163, EC 1.1.1.23). Catalysed by phosphoribosyl-ATP pyrophosphohydrolase / phosphoribosyl-AMP cyclohydrolase / histidinol dehydrogenase: TRUGW13939_09022.

## Shikimate pathway, phosphoenolpyruvate + erythrose-4P => chorismate (module M00022, complete in this genome)
1. Phosphoenolpyruvate + D-Erythrose 4-phosphate <=> 2-Dehydro-3-deoxy-D-arabino-heptonate 7-phosphate. Phosphoenolpyruvate + D-Erythrose 4-phosphate + H2O <=> 2-Dehydro-3-deoxy-D-arabino-heptonate 7-phosphate + Orthophosphate (R01826, EC 2.5.1.54). Catalysed by 3-deoxy-7-phosphoheptulonate synthase: TRUGW13939_00747, TRUGW13939_01655, TRUGW13939_02476, TRUGW13939_05498, TRUGW13939_09594.
2. 2-Dehydro-3-deoxy-D-arabino-heptonate 7-phosphate <=> 3-Dehydroquinate. 2-Dehydro-3-deoxy-D-arabino-heptonate 7-phosphate <=> 3-Dehydroquinate + Orthophosphate (R03083, EC 4.2.3.4). Catalysed by pentafunctional AROM polypeptide: TRUGW13939_09354.
3. 3-Dehydroquinate <=> 3-Dehydroshikimate. 3-Dehydroquinate <=> 3-Dehydroshikimate + H2O (R03084, EC 4.2.1.10). Catalysed by 3-dehydroquinate dehydratase I: TRUGW13939_03466; 3-dehydroquinate dehydratase II: TRUGW13939_02951, TRUGW13939_04912; pentafunctional AROM polypeptide: TRUGW13939_09354; 3-dehydroquinate dehydratase / shikimate dehydrogenase: TRUGW13939_02956.
4. 3-Dehydroshikimate <=> Shikimate. Shikimate + NADP+ <=> 3-Dehydroshikimate + NADPH + H+ (R02413, EC 1.1.1.25). Catalysed by pentafunctional AROM polypeptide: TRUGW13939_09354; 3-dehydroquinate dehydratase / shikimate dehydrogenase: TRUGW13939_02956.
5. Shikimate <=> Shikimate 3-phosphate. ATP + Shikimate <=> ADP + Shikimate 3-phosphate (R02412, EC 2.7.1.71). Catalysed by pentafunctional AROM polypeptide: TRUGW13939_09354.
6. Shikimate 3-phosphate <=> 5-O-(1-Carboxyvinyl)-3-phosphoshikimate. Phosphoenolpyruvate + Shikimate 3-phosphate <=> Orthophosphate + 5-O-(1-Carboxyvinyl)-3-phosphoshikimate (R03460, EC 2.5.1.19). Catalysed by pentafunctional AROM polypeptide: TRUGW13939_09354.
7. 5-O-(1-Carboxyvinyl)-3-phosphoshikimate <=> Chorismate. 5-O-(1-Carboxyvinyl)-3-phosphoshikimate <=> Chorismate + Orthophosphate (R01714, EC 4.2.3.5). Catalysed by chorismate synthase: TRUGW13939_03351, TRUGW13939_05496.

## C5 isoprenoid biosynthesis, mevalonate pathway (module M00095, complete in this genome)
1. Acetyl-CoA <=> Acetoacetyl-CoA. 2 Acetyl-CoA <=> CoA + Acetoacetyl-CoA (R00238, EC 2.3.1.16, 2.3.1.9). Catalysed by acetyl-CoA C-acetyltransferase: TRUGW13939_01076, TRUGW13939_07066, TRUGW13939_11698; acetyl-CoA acyltransferase 1: TRUGW13939_02807, TRUGW13939_07718, TRUGW13939_09528, TRUGW13939_09592.
2. Acetoacetyl-CoA + Acetyl-CoA <=> (S)-3-Hydroxy-3-methylglutaryl-CoA. (S)-3-Hydroxy-3-methylglutaryl-CoA + CoA <=> Acetyl-CoA + H2O + Acetoacetyl-CoA (R01978, EC 2.3.3.10). Catalysed by hydroxymethylglutaryl-CoA synthase: TRUGW13939_04003, TRUGW13939_06211.
3. (S)-3-Hydroxy-3-methylglutaryl-CoA <=> (R)-Mevalonate. (R)-Mevalonate + CoA + 2 NADP+ <=> (S)-3-Hydroxy-3-methylglutaryl-CoA + 2 NADPH + 2 H+ (R02082, EC 1.1.1.34). Catalysed by hydroxymethylglutaryl-CoA reductase (NADPH): TRUGW13939_10027.
4. (R)-Mevalonate <=> (R)-5-Phosphomevalonate. ATP + (R)-Mevalonate <=> ADP + (R)-5-Phosphomevalonate (R02245, EC 2.7.1.36). Catalysed by mevalonate kinase: TRUGW13939_03774, TRUGW13939_09867.
5. (R)-5-Phosphomevalonate <=> (R)-5-Diphosphomevalonate. ATP + (R)-5-Phosphomevalonate <=> ADP + (R)-5-Diphosphomevalonate (R03245, EC 2.7.4.2). Catalysed by phosphomevalonate kinase: TRUGW13939_06351.
6. (R)-5-Diphosphomevalonate <=> Isopentenyl diphosphate. ATP + (R)-5-Diphosphomevalonate <=> ADP + Orthophosphate + Isopentenyl diphosphate + CO2 (R01121, EC 4.1.1.33). Catalysed by diphosphomevalonate decarboxylase: TRUGW13939_03404.
7. Isopentenyl diphosphate <=> Dimethylallyl diphosphate (R01123, EC 5.3.3.2). Catalysed by isopentenyl-diphosphate Delta-isomerase: TRUGW13939_00140.

## Tryptophan biosynthesis, chorismate => tryptophan (module M00023, complete in this genome)
1. Chorismate <=> Anthranilate. Chorismate + Ammonia <=> Anthranilate + Pyruvate + H2O (R00985, EC 4.1.3.27). Catalysed by anthranilate synthase component I: TRUGW13939_10527; anthranilate synthase / indole-3-glycerol phosphate synthase / phosphoribosylanthranilate isomerase: TRUGW13939_09428. Alternatively: Chorismate + L-Glutamine <=> Anthranilate + Pyruvate + L-Glutamate (R00986, EC 4.1.3.27). Catalysed by anthranilate synthase component I: TRUGW13939_10527; anthranilate synthase / indole-3-glycerol phosphate synthase / phosphoribosylanthranilate isomerase: TRUGW13939_09428.
2. Anthranilate <=> N-(5-Phospho-D-ribosyl)anthranilate. N-(5-Phospho-D-ribosyl)anthranilate + Diphosphate <=> Anthranilate + 5-Phospho-alpha-D-ribose 1-diphosphate (R01073, EC 2.4.2.18). Catalysed by anthranilate phosphoribosyltransferase: TRUGW13939_02911.
3. N-(5-Phospho-D-ribosyl)anthranilate <=> 1-(2-Carboxyphenylamino)-1-deoxy-D-ribulose 5-phosphate (R03509, EC 5.3.1.24). Catalysed by anthranilate synthase / indole-3-glycerol phosphate synthase / phosphoribosylanthranilate isomerase: TRUGW13939_09428.
4. 1-(2-Carboxyphenylamino)-1-deoxy-D-ribulose 5-phosphate <=> Indoleglycerol phosphate. 1-(2-Carboxyphenylamino)-1-deoxy-D-ribulose 5-phosphate <=> Indoleglycerol phosphate + CO2 + H2O (R03508, EC 4.1.1.48). Catalysed by anthranilate synthase / indole-3-glycerol phosphate synthase / phosphoribosylanthranilate isomerase: TRUGW13939_09428.
5. Indoleglycerol phosphate <=> L-Tryptophan. L-Serine + Indoleglycerol phosphate <=> L-Tryptophan + D-Glyceraldehyde 3-phosphate + H2O (R02722, EC 4.2.1.20). Catalysed by tryptophan synthase: TRUGW13939_08697; tryptophan synthase beta chain: TRUGW13939_01514.

## Glyoxylate cycle (module M00012, complete in this genome)
1. Acetyl-CoA + Oxaloacetate <=> Citrate. Citrate + CoA <=> Acetyl-CoA + H2O + Oxaloacetate (R00351, EC 2.3.3.1). Catalysed by citrate synthase: TRUGW13939_04275, TRUGW13939_07882, TRUGW13939_10863.
2. Citrate <=> cis-Aconitate. Citrate <=> cis-Aconitate + H2O (R01325, EC 4.2.1.3). Catalysed by aconitate hydratase: TRUGW13939_03222, TRUGW13939_05363, TRUGW13939_10584.
3. cis-Aconitate <=> Isocitrate. Isocitrate <=> cis-Aconitate + H2O (R01900, EC 4.2.1.3). Catalysed by aconitate hydratase: TRUGW13939_03222, TRUGW13939_05363, TRUGW13939_10584.
4. Isocitrate <=> Glyoxylate. Isocitrate <=> Succinate + Glyoxylate (R00479, EC 4.1.3.1). Catalysed by isocitrate/methylisocitrate lyase: TRUGW13939_04276, TRUGW13939_10769.
5. Acetyl-CoA + Glyoxylate <=> (S)-Malate. (S)-Malate + CoA <=> Acetyl-CoA + H2O + Glyoxylate (R00472, EC 2.3.3.9). Catalysed by malate synthase: TRUGW13939_04297.
6. (S)-Malate <=> Oxaloacetate. (S)-Malate + NAD+ <=> Oxaloacetate + NADH + H+ (R00342, EC 1.1.1.37). Catalysed by malate dehydrogenase: TRUGW13939_06967, TRUGW13939_07259.

## Threonine biosynthesis, aspartate => homoserine => threonine (module M00018, complete in this genome)
1. L-Aspartate <=> 4-Phospho-L-aspartate. ATP + L-Aspartate <=> ADP + 4-Phospho-L-aspartate (R00480, EC 2.7.2.4). Catalysed by aspartate kinase: TRUGW13939_07962.
2. 4-Phospho-L-aspartate <=> L-Aspartate 4-semialdehyde. L-Aspartate 4-semialdehyde + Orthophosphate + NADP+ <=> 4-Phospho-L-aspartate + NADPH + H+ (R02291, EC 1.2.1.11). Catalysed by aspartate-semialdehyde dehydrogenase: TRUGW13939_00707.
3. L-Aspartate 4-semialdehyde <=> L-Homoserine. L-Homoserine + NAD+ <=> L-Aspartate 4-semialdehyde + NADH + H+ (R01773, EC 1.1.1.3). Catalysed by homoserine dehydrogenase: TRUGW13939_03925. Alternatively: L-Homoserine + NADP+ <=> L-Aspartate 4-semialdehyde + NADPH + H+ (R01775, EC 1.1.1.3). Catalysed by homoserine dehydrogenase: TRUGW13939_03925.
4. L-Homoserine <=> O-Phospho-L-homoserine. ATP + L-Homoserine <=> ADP + O-Phospho-L-homoserine (R01771, EC 2.7.1.39). Catalysed by homoserine kinase: TRUGW13939_07984.
5. O-Phospho-L-homoserine <=> L-Threonine. O-Phospho-L-homoserine + H2O <=> L-Threonine + Orthophosphate (R01466, EC 4.2.3.1). Catalysed by threonine synthase: TRUGW13939_05101.

## Leucine biosynthesis, 2-oxoisovalerate => 2-oxoisocaproate (module M00432, complete in this genome)
1. 3-Methyl-2-oxobutanoic acid + Acetyl-CoA <=> alpha-Isopropylmalate. alpha-Isopropylmalate + CoA <=> Acetyl-CoA + 3-Methyl-2-oxobutanoic acid + H2O (R01213, EC 2.3.3.13). Catalysed by 2-isopropylmalate synthase: TRUGW13939_08758.
2. alpha-Isopropylmalate <=> (2R,3S)-3-Isopropylmalate. alpha-Isopropylmalate <=> 2-Isopropylmaleate + H2O (R03968, EC 4.2.1.33). Catalysed by 3-isopropylmalate dehydratase: TRUGW13939_07745, TRUGW13939_08759. Then: (2R,3S)-3-Isopropylmalate <=> 2-Isopropylmaleate + H2O (R04001, EC 4.2.1.33). Catalysed by 3-isopropylmalate dehydratase: TRUGW13939_07745, TRUGW13939_08759.
3. (2R,3S)-3-Isopropylmalate => 4-Methyl-2-oxopentanoate. (2R,3S)-3-Isopropylmalate + NAD+ <=> (2S)-2-Isopropyl-3-oxosuccinate + NADH + H+ (R04426, EC 1.1.1.85). Catalysed by 3-isopropylmalate dehydrogenase: TRUGW13939_00017, TRUGW13939_03028, TRUGW13939_06714, TRUGW13939_09220. Then: 4-Methyl-2-oxopentanoate + CO2 <=> (2S)-2-Isopropyl-3-oxosuccinate (R01652). Non-enzymatic.

## Phenylalanine biosynthesis, chorismate => phenylpyruvate => phenylalanine (module M00024, complete in this genome)
1. Chorismate <=> Prephenate (R01715, EC 5.4.99.5). Catalysed by chorismate mutase: TRUGW13939_05206.
2. Prephenate <=> Phenylpyruvate. Prephenate <=> Phenylpyruvate + H2O + CO2 (R01373, EC 4.2.1.51). Catalysed by prephenate dehydratase: TRUGW13939_07970.
3. Phenylpyruvate <=> L-Phenylalanine. L-Phenylalanine + 2-Oxoglutarate <=> Phenylpyruvate + L-Glutamate (R00694, EC 2.6.1.1, 2.6.1.5, 2.6.1.57, 2.6.1.9). Catalysed by histidinol-phosphate aminotransferase: TRUGW13939_08949; aromatic amino acid aminotransferase I / 2-aminoadipate transaminase: TRUGW13939_05336, TRUGW13939_11796; aspartate aminotransferase, cytoplasmic: TRUGW13939_01856, TRUGW13939_04169, TRUGW13939_09576; aspartate aminotransferase, mitochondrial: TRUGW13939_02743.

## C10-C20 isoprenoid biosynthesis, non-plant eukaryotes (module M00367, complete in this genome)
1. Dimethylallyl diphosphate + Isopentenyl diphosphate <=> Geranyl diphosphate. Dimethylallyl diphosphate + Isopentenyl diphosphate <=> Diphosphate + Geranyl diphosphate (R01658, EC 2.5.1.1). Catalysed by farnesyl diphosphate synthase: TRUGW13939_06190, TRUGW13939_10838; geranylgeranyl diphosphate synthase, type III: TRUGW13939_09435.
2. Geranyl diphosphate + Isopentenyl diphosphate <=> trans,trans-Farnesyl diphosphate. Geranyl diphosphate + Isopentenyl diphosphate <=> Diphosphate + trans,trans-Farnesyl diphosphate (R02003, EC 2.5.1.10). Catalysed by farnesyl diphosphate synthase: TRUGW13939_06190, TRUGW13939_10838; geranylgeranyl diphosphate synthase, type III: TRUGW13939_09435.
3. trans,trans-Farnesyl diphosphate + Isopentenyl diphosphate <=> Geranylgeranyl diphosphate. trans,trans-Farnesyl diphosphate + Isopentenyl diphosphate <=> Diphosphate + Geranylgeranyl diphosphate (R02061, EC 2.5.1.29). Catalysed by geranylgeranyl diphosphate synthase, type III: TRUGW13939_09435.

## Ferricrocin biosynthesis, ornithine => ferricrocin (module M01070, complete in this genome)
1. L-Ornithine => N5-Hydroxy-L-ornithine. L-Ornithine + NADPH + H+ + Oxygen <=> N5-Hydroxy-L-ornithine + NADP+ + H2O (R10789, EC 1.14.13.195, 1.14.13.196). Catalysed by L-ornithine N5-monooxygenase: TRUGW13939_01424, TRUGW13939_06139.
2. N5-Hydroxy-L-ornithine => N5-Acetyl-N5-hydroxy-L-ornithine. N5-Hydroxy-L-ornithine + Acetyl-CoA <=> N5-Acetyl-N5-hydroxy-L-ornithine + CoA (R13749, EC 2.3.1.-). Catalysed by N5-hydroxyornithine acetyltransferase: TRUGW13939_00511.
3. N5-Acetyl-N5-hydroxy-L-ornithine => Ferricrocin. 3 N5-Acetyl-N5-hydroxy-L-ornithine + 2 Glycine + L-Serine <=> Ferricrocin (R13750). Catalysed by ferricrocin synthase: TRUGW13939_00857, TRUGW13939_06140.

## Heme biosynthesis, plants and bacteria, glutamate => heme (module M00121, partly present)
1. L-Glutamate <=> L-Glutamyl-tRNA(Glu). tRNA(Glu) + L-Glutamate + ATP <=> L-Glutamyl-tRNA(Glu) + Diphosphate + AMP (R05578, EC 6.1.1.17). Catalysed by glutamyl-tRNA synthetase: TRUGW13939_05027, TRUGW13939_08381, TRUGW13939_09438.
2. L-Glutamyl-tRNA(Glu) <=> (S)-4-Amino-5-oxopentanoate. Reaction R04109. No gene is listed for this step.
3. (S)-4-Amino-5-oxopentanoate <=> 5-Aminolevulinate. Reaction R02272. No gene is listed for this step.
4. 5-Aminolevulinate <=> Porphobilinogen. 2 5-Aminolevulinate <=> Porphobilinogen + 2 H2O (R00036, EC 4.2.1.24). Catalysed by porphobilinogen synthase: TRUGW13939_03545.
5. Porphobilinogen <=> Hydroxymethylbilane. 4 Porphobilinogen + H2O <=> Hydroxymethylbilane + 4 Ammonia (R00084, EC 2.5.1.61). Catalysed by hydroxymethylbilane synthase: TRUGW13939_05645.
6. Hydroxymethylbilane <=> Uroporphyrinogen III. Hydroxymethylbilane <=> Uroporphyrinogen III + H2O (R03165, EC 4.2.1.75). Catalysed by uroporphyrinogen-III synthase: TRUGW13939_10555.
7. Uroporphyrinogen III <=> Coproporphyrinogen III. Uroporphyrinogen III <=> Coproporphyrinogen III + 4 CO2 (R03197, EC 4.1.1.37). Catalysed by uroporphyrinogen decarboxylase: TRUGW13939_00443.
8. Coproporphyrinogen III <=> Protoporphyrinogen IX. Coproporphyrinogen III + Oxygen <=> Protoporphyrinogen IX + 2 CO2 + 2 H2O (R03220, EC 1.3.3.3). Catalysed by coproporphyrinogen III oxidase: TRUGW13939_11489.
9. Protoporphyrinogen IX <=> Protoporphyrin. Protoporphyrinogen IX + 3 Oxygen <=> Protoporphyrin + 3 Hydrogen peroxide (R03222, EC 1.3.3.4). Catalysed by protoporphyrinogen/coproporphyrinogen III oxidase: TRUGW13939_06495.
10. Protoporphyrin <=> Heme. Reaction R00310. No gene is listed for this step.

## Photorespiration (module M00532, partly present)
1. D-Ribulose 1,5-bisphosphate <=> 2-Phosphoglycolate + 3-Phospho-D-glycerate. Reaction R03140. No gene is listed for this step.
2. 2-Phosphoglycolate <=> Glycolate. Reaction R01334. No gene is listed for this step.
3. Glycolate + Oxygen <=> Glyoxylate + Hydrogen peroxide. Reaction R00475. No gene is listed for this step.
4. Hydrogen peroxide <=> Oxygen. 2 Hydrogen peroxide <=> Oxygen + 2 H2O (R00009, EC 1.11.1.6). Catalysed by catalase: TRUGW13939_04252, TRUGW13939_04697, TRUGW13939_05273, TRUGW13939_06923.
5. From the product of step 3: Glyoxylate + L-Glutamate <=> 2-Oxoglutarate + Glycine. Glycine + 2-Oxoglutarate <=> Glyoxylate + L-Glutamate (R00372, EC 2.6.1.44). Catalysed by alanine-glyoxylate transaminase / serine-glyoxylate transaminase / serine-pyruvate transaminase: TRUGW13939_03231.
Alternative to step 5: Glyoxylate => Glycine. L-Alanine + Glyoxylate <=> Pyruvate + Glycine (R00369, EC 2.6.1.44). Catalysed by alanine-glyoxylate transaminase / serine-glyoxylate transaminase / serine-pyruvate transaminase: TRUGW13939_03231.
6. Glycine <=> L-Serine. 5,10-Methylenetetrahydrofolate + Glycine + H2O <=> Tetrahydrofolate + L-Serine (R00945, EC 2.1.2.1). Catalysed by glycine hydroxymethyltransferase: TRUGW13939_03625, TRUGW13939_06162.
7. L-Serine + Glyoxylate <=> Hydroxypyruvate + Glycine (R00588, EC 2.6.1.45). Catalysed by alanine-glyoxylate transaminase / serine-glyoxylate transaminase / serine-pyruvate transaminase: TRUGW13939_03231.
8. Hydroxypyruvate <=> D-Glycerate. D-Glycerate + NAD+ <=> Hydroxypyruvate + NADH + H+ (R01388, EC 1.1.1.26). Catalysed by glyoxylate reductase: TRUGW13939_09172.
9. D-Glycerate <=> 3-Phospho-D-glycerate. ATP + D-Glycerate <=> ADP + 3-Phospho-D-glycerate (R01514, EC 2.7.1.31). Catalysed by D-glycerate 3-kinase: TRUGW13939_01690.
10. From the product of step 7: Glycine <=> Ammonia. Glycine + Tetrahydrofolate + NAD+ <=> 5,10-Methylenetetrahydrofolate + Ammonia + CO2 + NADH + H+ (R01221, EC 1.4.1.27). Catalysed by glycine cleavage system P protein (glycine dehydrogenase): TRUGW13939_07327; dihydrolipoyl dehydrogenase: TRUGW13939_01820; glycine cleavage system H protein: TRUGW13939_11325.

## Siroheme biosynthesis, glutamyl-tRNA => siroheme (module M00846, partly present)
1. L-Glutamyl-tRNA(Glu) <=> (S)-4-Amino-5-oxopentanoate. Reaction R04109. No gene is listed for this step.
2. (S)-4-Amino-5-oxopentanoate <=> 5-Aminolevulinate. Reaction R02272. No gene is listed for this step.
3. 5-Aminolevulinate <=> Porphobilinogen. Reaction R00036 (TRUGW13939_03545), as in step 4 of module M00121.
4. Porphobilinogen <=> Hydroxymethylbilane. Reaction R00084 (TRUGW13939_05645), as in step 5 of module M00121.
5. Hydroxymethylbilane <=> Uroporphyrinogen III. Reaction R03165 (TRUGW13939_10555), as in step 6 of module M00121.
6. Uroporphyrinogen III <=> Precorrin 2. 2 S-Adenosyl-L-methionine + Uroporphyrinogen III <=> 2 S-Adenosyl-L-homocysteine + Precorrin 2 (R03194, EC 2.1.1.107). Catalysed by uroporphyrin-III C-methyltransferase: TRUGW13939_11113.
7. Precorrin 2 <=> Sirohydrochlorin. Precorrin 2 + NAD+ <=> Sirohydrochlorin + NADH + H+ (R03947, EC 1.3.1.76). Catalysed by precorrin-2 dehydrogenase / sirohydrochlorin ferrochelatase: TRUGW13939_06971.
8. Sirohydrochlorin <=> Siroheme. Siroheme + 2 H+ <=> Fe2+ + Sirohydrochlorin (R02864, EC 4.99.1.4). Catalysed by precorrin-2 dehydrogenase / sirohydrochlorin ferrochelatase: TRUGW13939_06971.

## Pantothenate biosynthesis, valine/L-aspartate => pantothenate (module M00119, partly present)
1. L-Valine <=> 3-Methyl-2-oxobutanoic acid. Reaction R01214 (TRUGW13939_01034, TRUGW13939_01480, TRUGW13939_01564, TRUGW13939_03435, TRUGW13939_06183, TRUGW13939_10101, TRUGW13939_10103, TRUGW13939_10578), as in step 5 of module M00019.
2. 3-Methyl-2-oxobutanoic acid <=> 2-Dehydropantoate. 5,10-Methylenetetrahydrofolate + 3-Methyl-2-oxobutanoic acid + H2O <=> Tetrahydrofolate + 2-Dehydropantoate (R01226, EC 2.1.2.11). Catalysed by 3-methyl-2-oxobutanoate hydroxymethyltransferase: TRUGW13939_05875.
3. 2-Dehydropantoate <=> (R)-Pantoate. (R)-Pantoate + NADP+ <=> 2-Dehydropantoate + NADPH + H+ (R02472, EC 1.1.1.169). Catalysed by 2-dehydropantoate 2-reductase: TRUGW13939_11173.
4. New starting compound: L-Aspartate <=> beta-Alanine. L-Aspartate <=> beta-Alanine + CO2 (R00489, EC 4.1.1.15). Catalysed by glutamate decarboxylase: TRUGW13939_03867, TRUGW13939_06600, TRUGW13939_07138.
5. (R)-Pantoate + beta-Alanine <=> Pantothenate. ATP + (R)-Pantoate + beta-Alanine <=> AMP + Diphosphate + Pantothenate (R02473, EC 6.3.2.1). Catalysed by pantoate--beta-alanine ligase: TRUGW13939_05478.

## Ornithine-ammonia cycle (module M00978, partly present)
1. Ammonia <=> L-Glutamine. ATP + L-Glutamate + Ammonia <=> ADP + Orthophosphate + L-Glutamine (R00253, EC 6.3.1.2). Catalysed by glutamine synthetase: TRUGW13939_04296, TRUGW13939_06853, TRUGW13939_10784.
2. L-Glutamine <=> Carbamoyl phosphate. 2 ATP + L-Glutamine + HCO3- + H2O <=> 2 ADP + Orthophosphate + L-Glutamate + Carbamoyl phosphate (R00575, EC 6.3.5.5). Catalysed by carbamoyl-phosphate synthase large subunit: TRUGW13939_01099; carbamoyl-phosphate synthase small subunit: TRUGW13939_08039; carbamoyl-phosphate synthase / aspartate carbamoyltransferase: TRUGW13939_00157.
3. Carbamoyl phosphate <=> L-Citrulline. Carbamoyl phosphate + L-Ornithine <=> Orthophosphate + L-Citrulline (R01398, EC 2.1.3.3). Catalysed by ornithine carbamoyltransferase: TRUGW13939_03398.
4. L-Citrulline <=> N-(L-Arginino)succinate. ATP + L-Citrulline + L-Aspartate <=> AMP + Diphosphate + N-(L-Arginino)succinate (R01954, EC 6.3.4.5). Catalysed by argininosuccinate synthase: TRUGW13939_06828.
5. N-(L-Arginino)succinate <=> L-Arginine. Reaction R01086. No gene is listed for this step.
6. L-Arginine <=> CO2 + Ammonia. Reaction R13308. No gene is listed for this step.

## Further reactions
Cycloartenol <=> 24-Methylidenecycloartanol. Cycloartenol + S-Adenosyl-L-methionine <=> 24-Methylidenecycloartanol + S-Adenosyl-L-homocysteine (R07481, EC 2.1.1.41). Catalysed by sterol 24-C-methyltransferase: TRUGW13939_07336.
Obtusifoliol <=> 4alpha-Methyl-5alpha-ergosta-8,14,24(28)-trien-3beta-ol. Obtusifoliol + 3 [Reduced NADPH---hemoprotein reductase] + 3 Oxygen <=> 4alpha-Methyl-5alpha-ergosta-8,14,24(28)-trien-3beta-ol + Formate + 3 [Oxidized NADPH---hemoprotein reductase] + 4 H2O (R05731, EC 1.14.14.154). Catalysed by sterol 14alpha-demethylase: TRUGW13939_11895.
4alpha-Methyl-5alpha-ergosta-8,14,24(28)-trien-3beta-ol <=> 4alpha-Methylfecosterol. 4alpha-Methyl-5alpha-ergosta-8,14,24(28)-trien-3beta-ol + NADPH + H+ <=> 4alpha-Methylfecosterol + NADP+ (R07483, EC 1.3.1.70). Catalysed by Delta14-sterol reductase: TRUGW13939_03742.
4alpha-Methylfecosterol <=> 24-Methylenelophenol (R07484, EC 5.3.3.5). Catalysed by cholestenol Delta-isomerase: TRUGW13939_09076.
Delta7-Avenasterol <=> 5-Dehydroavenasterol. Delta7-Avenasterol + 2 Ferrocytochrome b5 + Oxygen + 2 H+ <=> 5-Dehydroavenasterol + 2 Ferricytochrome b5 + 2 H2O (R07486, EC 1.14.19.20). Catalysed by Delta7-sterol 5-desaturase: TRUGW13939_07266, TRUGW13939_09806.
Versicolorin A <=> 6-Demethylsterigmatocystin (R10481). Catalysed by oxidoreductase AflY: TRUGW13939_07449.
OPC8-CoA <=> trans-2-Enoyl-OPC8-CoA. OPC8-CoA + FAD <=> trans-2-Enoyl-OPC8-CoA + FADH2 (R07888, EC 1.3.3.6). Catalysed by acyl-CoA oxidase: TRUGW13939_10429.
3-Oxo-OPC8-CoA <=> OPC6-CoA. OPC6-CoA + Acetyl-CoA <=> CoA + 3-Oxo-OPC8-CoA (R07891, EC 2.3.1.16). Catalysed by acetyl-CoA acyltransferase 1: TRUGW13939_02807, TRUGW13939_07718, TRUGW13939_09528, TRUGW13939_09592.
OPC6-CoA <=> trans-2-Enoyl-OPC6-CoA. OPC6-CoA + FAD <=> trans-2-Enoyl-OPC6-CoA + FADH2 (R07892, EC 1.3.3.6). Catalysed by acyl-CoA oxidase: TRUGW13939_10429.
3-Oxo-OPC6-CoA <=> OPC4-CoA. OPC4-CoA + Acetyl-CoA <=> CoA + 3-Oxo-OPC6-CoA (R07895, EC 2.3.1.16). Catalysed by acetyl-CoA acyltransferase 1: TRUGW13939_02807, TRUGW13939_07718, TRUGW13939_09528, TRUGW13939_09592.
OPC4-CoA <=> trans-2-Enoyl-OPC4-CoA. OPC4-CoA + FAD <=> trans-2-Enoyl-OPC4-CoA + FADH2 (R07896, EC 1.3.3.6). Catalysed by acyl-CoA oxidase: TRUGW13939_10429.
3-Oxo-OPC4-CoA <=> (+)-7-Isojasmonic acid CoA. (+)-7-Isojasmonic acid CoA + Acetyl-CoA <=> CoA + 3-Oxo-OPC4-CoA (R07899, EC 2.3.1.16). Catalysed by acetyl-CoA acyltransferase 1: TRUGW13939_02807, TRUGW13939_07718, TRUGW13939_09528, TRUGW13939_09592.
L-Phenylalanine <=> trans-Cinnamate. L-Phenylalanine <=> trans-Cinnamate + Ammonia (R00697, EC 4.3.1.24). Catalysed by phenylalanine ammonia-lyase: TRUGW13939_02554, TRUGW13939_04868, TRUGW13939_05485, TRUGW13939_08765, TRUGW13939_09869.
4-Coumarate <=> p-Coumaroyl-CoA. ATP + 4-Coumarate + CoA <=> AMP + Diphosphate + p-Coumaroyl-CoA (R01616, EC 6.2.1.12). Catalysed by 4-coumarate--CoA ligase: TRUGW13939_01920, TRUGW13939_02814, TRUGW13939_08937, TRUGW13939_09609, TRUGW13939_09912, TRUGW13939_11012, TRUGW13939_11369.
